One subsystem of Clostridium acetobutylicum ATCC 824 (jmcamza/biotech-strains-gems), a genome-scale metabolic model of Clostridium acetobutylicum ATCC 824: 13 reactions and 5 genes.
The model file names no subsystems; reactions are grouped by the subsystem or pathway that their identifiers have in BiGG, VMH, KEGG or MetaCyc, so a group may be only a fragment of its pathway.

1. N-Acetylneuraminate pyruvate-lyase, EC 2.5.1.56
   N-Acetyl-D-mannosamine + H2O + Phosphoenolpyruvate => N-Acetylneuraminate + Phosphate  (cytosol)
   Genes: NP_348805.1

2. Murein D,D-carboxypeptidase (murein5p3p) (periplasm), EC 3.4.16.4
   H2O + Two linked disacharide pentapeptide and tripeptide murein units (uncrosslinked, middle of chain) => D-Alanine + Two linked disacharide tetrapeptide and tripeptide murein units (uncrosslinked, middle of chain)  (periplasm)
   Genes: NP_348676.1

3. Murein L,D-carboxypeptidase (murein4p3p) (periplasm), EC 3.4.17.13
   H2O + Two linked disacharide tetrapeptide and tripeptide murein units (uncrosslinked, middle of chain) => D-Alanine + Two linked disacharide tripeptide murein units (uncrosslinked, middle of chain)  (periplasm)

4. Murein polymerizing transglycosylase
   2 Undecaprenyl-diphospho-N-acetylmuramoyl-(N-acetylglucosamine)-L-ala-D-glu-meso-2,6-diaminopimeloyl-D-ala-D-ala [cytosol] => 2 H+ [cytosol] + 2 Undecaprenyl diphosphate [cytosol] + Two linked disacharide pentapeptide murein units (uncrosslinked, middle of chain) [periplasm]
   Genes: NP_149240.1 or NP_348748.1

5. Murein crosslinking transpeptidase 1A:(A2pm->D-ala) (periplasm)
   Two linked disacharide pentapeptide murein units (uncrosslinked, middle of chain) => D-Alanine + Two disacharide linked murein units, pentapeptide crosslinked tetrapeptide (A2pm->D-ala) (middle of chain)  (periplasm)
   Genes: NP_149240.1 or NP_347146.1

6. Murein D,D-carboxypeptidase (murein5px4p) (periplasm), EC 3.4.16.4
   H2O + Two disacharide linked murein units, pentapeptide crosslinked tetrapeptide (A2pm->D-ala) (middle of chain) => D-Alanine + Two disacharide linked murein units, tetrapeptide corsslinked tetrapeptide (A2pm->D-ala) (middle of chain)  (periplasm)
   Genes: NP_348676.1

7. Murein crosslinking transpeptidase 1B:(A2pm->A2pm) (periplasm)
   Two linked disacharide pentapeptide murein units (uncrosslinked, middle of chain) => D-Alanyl-D-alanine + Two disacharide linked murein units, pentapeptide corsslinked tripeptide (A2pm->A2pm) (middle of chain)  (periplasm)
   Genes: NP_149240.1 or NP_347146.1

8. Murein D,D-carboxypeptidase (murein5p5p) (periplasm), EC 3.4.16.4
   H2O + Two linked disacharide pentapeptide murein units (uncrosslinked, middle of chain) => D-Alanine + Two linked disacharide pentapeptide and tetrapeptide murein units (uncrosslinked, middle of chain)  (periplasm)
   Genes: NP_348676.1

9. Murein D,D-carboxypeptidase (murein5p4p) (periplasm), EC 3.4.16.4
   H2O + Two linked disacharide pentapeptide and tetrapeptide murein units (uncrosslinked, middle of chain) => D-Alanine + Two linked disacharide tetrapeptide murein units (uncrosslinked, middle of chain)  (periplasm)
   Genes: NP_348676.1

10. Murein L,D-carboxypeptidase (murein4p4p) (periplasm), EC 3.4.17.13
   H2O + Two linked disacharide tetrapeptide murein units (uncrosslinked, middle of chain) => D-Alanine + Two linked disacharide tetrapeptide and tripeptide murein units (uncrosslinked, middle of chain)  (periplasm)

11. Murein polymerizing transglycosylase 2 (three linked units)
   Undecaprenyl-diphospho-N-acetylmuramoyl-(N-acetylglucosamine)-L-ala-D-glu-meso-2,6-diaminopimeloyl-D-ala-D-ala [cytosol] + Two linked disacharide pentapeptide murein units (uncrosslinked, middle of chain) [periplasm] => H+ [cytosol] + Undecaprenyl diphosphate [cytosol] + Three linked disacharide pentapeptide murein units (uncrosslinked, middle of chain) [periplasm]
   Genes: NP_149240.1

12. Murein crosslinking transpeptidase 1A:(A2pm->D-ala) (periplasm)
   Three linked disacharide pentapeptide murein units (uncrosslinked, middle of chain) => 2 D-Alanine + Three disacharide linked murein units (pentapeptide crosslinked tetrapeptide (A2pm->D-ala) tetrapeptide corsslinked tetrapeptide (A2pm->D-ala)) (middle of chain)  (periplasm)
   Genes: NP_149240.1 or NP_347146.1

13. Murein D,D-carboxypeptidase (murein5px4px4p) (periplasm), EC 3.4.16.4
   H2O + Three disacharide linked murein units (pentapeptide crosslinked tetrapeptide (A2pm->D-ala) tetrapeptide corsslinked tetrapeptide (A2pm->D-ala)) (middle of chain) => D-Alanine + Three disacharide linked murein units (tetrapeptide crosslinked tetrapeptide (A2pm->D-ala) & tetrapeptide corsslinked tetrapeptide (A2pm->D-ala)) (middle of chain)  (periplasm)
   Genes: NP_348676.1

Subsystem: Murein Biosynthesis